Cofactor and Prosthetic Group Biosynthesis in Trueperella pyogenes TP6375
Subsystem of EMBL GEMs Trueperella pyogenes TP6375, a genome-scale metabolic model of Trueperella pyogenes TP6375. It holds 66 reactions and 56 genes.
The model file names no subsystems; reactions are grouped by the subsystem or pathway that their identifiers have in BiGG, VMH, KEGG or MetaCyc, so a group may be only a fragment of its pathway.

reaction | equation | compartment | EC | gene rule | PMID
4-aminobenzoate synthase | 4-amino-4-deoxychorismate -> 4-Aminobenzoate + H+ + Pyruvate | cytosol | 4.1.3.38 | WP_080312190.1 | -
Dihydropteroate synthase | 4-Aminobenzoate + 6-hydroxymethyl-dihydropterin pyrophosphate -> Dihydropteroate + Diphosphate | cytosol | 2.5.1.15 | WP_025296996.1 | -
Dihydrofolate synthase | ATP + Dihydropteroate + L-Glutamate -> ADP + 7,8-Dihydrofolate + H+ + Phosphate | cytosol | 6.3.2.17 | WP_025295889.1 | -
Dihydrofolate reductase | 7,8-Dihydrofolate + H+ + NADPH <-> NADP+ + 5,6,7,8-Tetrahydrofolate | cytosol | 1.5.1.3 | WP_025297132.1 | -
1-deoxy-D-xylulose 5-phosphate synthase | Glyceraldehyde 3-phosphate + H+ + Pyruvate -> CO2 + 1-deoxy-D-xylulose 5-phosphate | cytosol | 2.2.1.7 | WP_038567047.1 | -
1-deoxy-D-xylulose reductoisomerase | 1-deoxy-D-xylulose 5-phosphate + H+ + NADPH -> 2-C-methyl-D-erythritol 4-phosphate + NADP+ | cytosol | 1.1.1.267 | dxr | -
2-C-methyl-D-erythritol 4-phosphate cytidylyltransferase | 2-C-methyl-D-erythritol 4-phosphate + CTP + H+ -> 4-(cytidine 5'-diphospho)-2-C-methyl-D-erythritol + Diphosphate | cytosol | 2.7.7.60 | WP_025296520.1 | -
4-(cytidine 5'-diphospho)-2-C-methyl-D-erythritol kinase | 4-(cytidine 5'-diphospho)-2-C-methyl-D-erythritol + ATP -> 2-phospho-4-(cytidine 5'-diphospho)-2-C-methyl-D-erythritol + ADP + H+ | cytosol | 2.7.1.148 | WP_025296405.1 | -
2-C-methyl-D-erythritol 2,4-cyclodiphosphate synthase | 2-phospho-4-(cytidine 5'-diphospho)-2-C-methyl-D-erythritol -> 2-C-methyl-D-erythritol 2,4-cyclodiphosphate + CMP | cytosol | 4.6.1.12 | ispF | -
2C-methyl-D-erythritol 2,4 cyclodiphosphate dehydratase | 2-C-methyl-D-erythritol 2,4-cyclodiphosphate + NADH -> 1-hydroxy-2-methyl-2-(E)-butenyl 4-diphosphate + H2O + NAD+ | cytosol | - | ispG | -
1-hydroxy-2-methyl-2-(E)-butenyl 4-diphosphate reductase (dmpp) | H+ + 1-hydroxy-2-methyl-2-(E)-butenyl 4-diphosphate + NADH -> Dimethylallyl diphosphate + H2O + NAD+ | cytosol | 1.17.1.2 | WP_024964074.1 or WP_051521993.1 | -
Dimethylallyltranstransferase | Dimethylallyl diphosphate + Isopentenyl diphosphate -> Geranyl diphosphate + Diphosphate | cytosol | 2.5.1.1 | WP_025295735.1 or WP_051522006.1 | -
Geranyltranstransferase | Geranyl diphosphate + Isopentenyl diphosphate -> Farnesyl diphosphate + Diphosphate | cytosol | 2.5.1.10 | WP_024963828.1 or WP_025295735.1 or WP_051522006.1 | -
Octaprenyl pyrophosphate synthase | Farnesyl diphosphate + 5 Isopentenyl diphosphate -> All-trans-Octaprenyl diphosphate + 5 Diphosphate | cytosol | 2.5.1.90 | WP_051522006.1 | -
1,4-dihydroxy-2-naphthoate octaprenyltransferase | 1,4-Dihydroxy-2-naphthoate + All-trans-Octaprenyl diphosphate -> 2-Demethylmenaquinone 8 + CO2 + H+ + Diphosphate | cytosol | - | WP_025297023.1 | -
S-adenosylmethione:2-demethylmenaquinone methyltransferase | 2-Demethylmenaquinone 8 + S-Adenosyl-L-methionine -> S-Adenosyl-L-homocysteine + H+ + Menaquinone 8 | cytosol | - | WP_025296169.1 | -
1-hydroxy-2-methyl-2-(E)-butenyl 4-diphosphate reductase (ipdp) | H+ + 1-hydroxy-2-methyl-2-(E)-butenyl 4-diphosphate + NADH -> H2O + Isopentenyl diphosphate + NAD+ | cytosol | 1.17.1.2 | WP_024964074.1 or WP_051521993.1 | -
Aspartate 1-decarboxylase | L-Aspartate + H+ -> Beta-Alanine + CO2 | cytosol | 4.1.1.15 | WP_038567493.1 | -
Pantothenate synthase | Beta-Alanine + ATP + (R)-Pantoate -> AMP + H+ + (R)-Pantothenate + Diphosphate | cytosol | 6.3.2.1 | WP_025297009.1 | -
Pantothenate kinase | ATP + (R)-Pantothenate -> D-4'-Phosphopantothenate + ADP + H+ | cytosol | 2.7.1.33 | coaA or WP_025296262.1 | -
Phosphopantothenate-cysteine ligase | D-4'-Phosphopantothenate + CTP + L-Cysteine -> N-((R)-4-Phosphopantothenoyl)-L-cysteine + CMP + H+ + Diphosphate | cytosol | 6.3.2.5 | WP_051521978.1 | -
Phosphopantothenoylcysteine decarboxylase | N-((R)-4-Phosphopantothenoyl)-L-cysteine + H+ -> CO2 + Pantetheine 4'-phosphate | cytosol | 4.1.1.36 | WP_051521978.1 | -
Pantetheine-phosphate adenylyltransferase | ATP + H+ + Pantetheine 4'-phosphate -> Dephospho-CoA + Diphosphate | cytosol | 2.7.7.3 | coaD | -
Dephospho-CoA kinase | ATP + Dephospho-CoA -> ADP + CoA + H+ | cytosol | 2.7.1.24 | WP_025295643.1 | -
Erythrose 4-phosphate dehydrogenase | D-Erythrose 4-phosphate + H2O + NAD+ <-> 4-Phospho-D-erythronate + 2 H+ + NADH | cytosol | 1.2.1.72 | - | -
Erythronate 4-phosphate (4per) dehydrogenase | 4-Phospho-D-erythronate + NAD+ <-> H+ + NADH + 2-Oxo-3-hydroxy-4-phosphobutanoate | cytosol | 1.1.1.290 | - | -
O-Phospho-4-hydroxy-L-threonine:2-oxoglutarate aminotransferase | L-Glutamate + 2-Oxo-3-hydroxy-4-phosphobutanoate <-> 2-Oxoglutarate + O-Phospho-4-hydroxy-L-threonine | cytosol | 2.6.1.52 | WP_025296475.1 | -
2-oxoglutarate decarboxylase | 2-Oxoglutarate + H+ + Thiamine diphosphate -> CO2 + Succinate semialdehyde-thiamin diphosphate anion | cytosol | 4.1.1.71 | WP_080312367.1 | -
2-succinyl-6-hydroxy-2,4-cyclohexadiene 1-carboxylate synthase | Isochorismate + Succinate semialdehyde-thiamin diphosphate anion -> 2-Succinyl-6-hydroxy-2,4-cyclohexadiene-1-carboxylate + Pyruvate + Thiamine diphosphate | cytosol | - | WP_080312367.1 | -
O-succinylbenzoate-CoA synthase | 2-Succinyl-6-hydroxy-2,4-cyclohexadiene-1-carboxylate -> H2O + O-Succinylbenzoate | cytosol | 4.2.1.113 | WP_025297028.1 | -
O-succinylbenzoate-CoA ligase | ATP + CoA + O-Succinylbenzoate -> AMP + Diphosphate + O-Succinylbenzoyl-CoA | cytosol | 6.2.1.26 | WP_025296324.1 or WP_025297024.1 | -
Naphthoate synthase | O-Succinylbenzoyl-CoA -> CoA + 1,4-Dihydroxy-2-naphthoate | cytosol | 4.1.3.36 | WP_024964519.1 | -
Thiamin pyrophosphatase | H2O + Thiamine diphosphate -> H+ + Phosphate + Thiamin monophosphate | cytosol | 3.6.1.15 | AN946_RS02920 | -
Thiamine-phosphate kinase | ATP + Thiamin monophosphate -> ADP + Thiamine diphosphate | cytosol | 2.7.4.16 | WP_024964740.1 | -
4-Hydroxy-L-threonine synthase | H2O + O-Phospho-4-hydroxy-L-threonine -> 4-Hydroxy-L-threonine + Phosphate | cytosol | 4.2.3.1 | WP_024963778.1 | -
Glutathione oxidoreductase | Oxidized glutathione + H+ + NADPH <-> 2 Reduced glutathione + NADP+ | cytosol | 1.8.1.7 | WP_025295904.1 | -
GTP cyclohydrolase I | GTP + H2O -> 2-Amino-4-hydroxy-6-(erythro-1,2,3-trihydroxypropyl)dihydropteridine triphosphate + Formate + H+ | cytosol | 3.5.4.16 | folE | -
Dihydroneopterin triphosphate pyrophosphatase | 2-Amino-4-hydroxy-6-(erythro-1,2,3-trihydroxypropyl)dihydropteridine triphosphate + H2O -> Dihydroneopterin monophosphate + H+ + Diphosphate | cytosol | 3.6.1.67 | WP_025296852.1 or WP_051521906.1 | -
Dihydroneopterin monophosphate dephosphorylase | Dihydroneopterin monophosphate + H2O -> Dihydroneopterin + Phosphate | cytosol | 3.6.1.- | AN946_RS02920 or WP_051521906.1 | -
Dihydroneopterin aldolase reversible | Dihydroneopterin <-> 6-hydroxymethyl dihydropterin + Glycolaldehyde | cytosol | 4.1.2.25 | - | -
6-hydroxymethyl-dihydropterin pyrophosphokinase | 6-hydroxymethyl dihydropterin + ATP -> 6-hydroxymethyl-dihydropterin pyrophosphate + AMP + H+ | cytosol | 2.7.6.3 | WP_080312362.1 | -
GTP diphosphokinase | ATP + GTP -> AMP + Guanosine 3'-diphosphate 5'-triphosphate + H+ | cytosol | 2.7.6.5 | WP_080312199.1 or WP_080312352.1 | -
Guanosine 3'-diphosphate 5'-triphosphate 3'-diphosphatase | Guanosine 3'-diphosphate 5'-triphosphate + H2O -> GTP + Diphosphate | cytosol | 3.1.7.2 | - | -
Hydroxyethylthiazole kinase | 4-Methyl-5-(2-hydroxyethyl)-thiazole + ATP -> 4-Methyl-5-(2-phosphoethyl)-thiazole + ADP + H+ | cytosol | 2.7.1.50 | - | -
Thiamine-phosphate diphosphorylase | 2-Methyl-4-amino-5-hydroxymethylpyrimidine diphosphate + 4-Methyl-5-(2-phosphoethyl)-thiazole + H+ -> Diphosphate + Thiamin monophosphate | cytosol | 2.5.1.3 | - | -
Hydroxymethylpyrimidine kinase (ATP) | 4-Amino-5-hydroxymethyl-2-methylpyrimidine + ATP -> 4-Amino-2-methyl-5-phosphomethylpyrimidine + ADP + H+ | cytosol | 2.7.1.49 | WP_025296659.1 | -
Phosphomethylpyrimidine kinase | 4-Amino-2-methyl-5-phosphomethylpyrimidine + ATP -> 2-Methyl-4-amino-5-hydroxymethylpyrimidine diphosphate + ADP | cytosol | 2.7.4.7 | WP_025296659.1 | -
2-Methyl-4-amino-5-hydroxymethylpyrimidine diphosphatase | 2-Methyl-4-amino-5-hydroxymethylpyrimidine diphosphate + H2O -> 4-Amino-2-methyl-5-phosphomethylpyrimidine + H+ + Phosphate | cytosol | - | AN946_RS02920 | -
Isochorismate synthase | Chorismate <-> Isochorismate | cytosol | 5.4.4.2 | WP_025297031.1 | -
3-methyl-2-oxobutanoate hydroxymethyltransferase | 3-Methyl-2-oxobutanoate + H2O + 5,10-Methylenetetrahydrofolate -> 2-Dehydropantoate + 5,6,7,8-Tetrahydrofolate | cytosol | 2.1.2.11 | - | -
2-dehydropantoate 2-reductase | 2-Dehydropantoate + H+ + NADPH -> NADP+ + (R)-Pantoate | cytosol | 1.1.1.169 | WP_025295935.1 | -
NAD diphosphatase | H2O + NAD+ -> AMP + 2 H+ + NMN | cytosol | 3.6.1.9 | WP_025297140.1 or WP_080312376.1 | -
Nicotinamide-nucleotide adenylyltransferase | ATP + H+ + NMN -> NAD+ + Diphosphate | cytosol | 2.7.7.18 | WP_025295708.1 | -
NAD kinase | ATP + NAD+ -> ADP + H+ + NADP+ | cytosol | 2.7.1.23 | WP_051521881.1 | -
NAD synthase (nh3) | ATP + Deamino-NAD+ + Ammonium -> AMP + H+ + NAD+ + Diphosphate | cytosol | 6.3.1.5 | WP_025296134.1 | -
Nicotinamidase | H2O + Nicotinamide -> Nicotinate + Ammonium | cytosol | 3.5.1.19 | WP_025296416.1 | -
Riboflavin kinase | ATP + Riboflavin -> ADP + FMN + H+ | cytosol | 2.7.1.26 | WP_024963472.1 or WP_025295629.1 | -
FMN adenylyltransferase | ATP + FMN + H+ -> FAD + Diphosphate | cytosol | 2.7.7.2 | WP_024963472.1 | -
FMN reductase | FMN + H+ + NADH -> Reduced FMN + NAD+ | cytosol | 1.5.1.42 | WP_025295954.1 or WP_025297131.1 | -
FMN reductase | FMN + H+ + NADPH -> Reduced FMN + NADP+ | cytosol | 1.5.1.39 | WP_025297131.1 | -
Ribosylnicotinamide kinase | ATP + N Ribosylnicotinamide C11H15N2O5 -> ADP + H+ + NMN | cytosol | 2.7.1.22 | WP_025296190.1 | -
Thiamine kinase | ATP + Thiamin -> ADP + H+ + Thiamin monophosphate | cytosol | 2.7.1.89 | - | -
Hypothetical enyme | H2O + Pyridoxamine 5'-phosphate -> Phosphate + Pyridoxamine | cytosol | 3.1.3.74 | AN946_RS06355 or WP_038101258.1 | -
Pyridoxamine kinase | ATP + Pyridoxamine -> ADP + H+ + Pyridoxamine 5'-phosphate | cytosol | 2.7.1.35 | - | -
Pyridoxal kinase | ATP + Pyridoxal -> ADP + H+ + Pyridoxal 5'-phosphate | cytosol | 2.7.1.35 | - | -
Pyridoxal 5-phosphate phosphatase | H2O + Pyridoxal 5'-phosphate -> Phosphate + Pyridoxal | cytosol | 3.1.3.74 | AN946_RS06355 or WP_038101258.1 | -